Fructose and mannose metabolism in Streptococcus mutans NFSM2
Subsystem of AGORA2 Streptococcus mutans NFSM2, a genome-scale metabolic model of Streptococcus mutans NFSM2, version 2.01. It holds 13 reactions and 21 genes.

reaction | equation | compartment | EC | gene rule | PMID
Fucokinase | ATP + L-fucose -> ADP + L-Fucose 1-phosphate + H+ | cytosol | 2.7.1.52 | pfkB or pfkB or SMU52_RS01860 or SMU52_RS03065 | -
Hexokinase (D-Mannose:ATP) | ATP + D-Mannose -> ADP + H+ + D-Mannose 6-phosphate | cytosol | 2.7.1.1, 2.7.1.7 | - | -
Mannose-6-Phosphate Isomerase | D-Mannose 6-phosphate <-> D-Fructose 6-phosphate | cytosol | 5.3.1.8 | SMU52_RS00330 or WP_002262655.1 | -
mannitol-1-phosphate 5-dehydrogenase | D-Mannitol 1-phosphate + NAD+ <-> D-Fructose 6-phosphate + H+ + NADH | cytosol | 1.1.1.17 | (SMU52_RS05230 or WP_002279707.1) or (SMU52_RS05230 or WP_002279707.1) | -
sorbitol-6-phosphate dehydrogenase | NAD+ + D-Sorbitol 6-phosphate <-> D-Fructose 6-phosphate + H+ + NADH | cytosol | 1.1.1.140 | (SMU52_RS02300 or WP_002262910.1) or (WP_002262910.1 or SMU52_RS02300) | -
Alpha-galactosidase (EC 3.2.1.22) | H2O + mannotriose (beta-1,4) <-> D-Galactose + Melibiose | cytosol | 3.2.1.22 | WP_002279834.1 or SMU52_RS01255 | -
D-Sorbitol Dehydrogenase (D-Fructose Producing) | NAD+ + D-glucitol -> D-Fructose + H+ + NADH | cytosol | 1.1.1.14, 1.1.1.15 | - | -
Hexokinase (D-Fructose:ATP) | ATP + D-Fructose -> ADP + D-Fructose 6-phosphate + H+ | cytosol | 2.7.1.1, 2.7.1.4 | SMU52_RS00325 or WP_002267139.1 | -
Ketohexokinase | ATP + D-Fructose -> ADP + D-Fructose 1-phosphate + H+ | cytosol | 2.7.1.3 | SMU52_RS05475 | -
D-Fructose 1-Phosphate D-Glyceraldehyde-3-Phosphate-Lyase | D-Fructose 1-phosphate <-> Dihydroxyacetone phosphate + D-Glyceraldehyde | cytosol | 4.1.2.13 | SMU52_RS02370 | -
Triokinase | ATP + D-Glyceraldehyde -> ADP + Glyceraldehyde 3-phosphate + H+ | cytosol | 2.7.1.28 | SMU52_RS04165 or WP_002279735.1 | -
xylose isomerase | D-glucose <-> D-Fructose | cytosol | 5.3.1.5 | WP_002262911.1 or SMU52_RS02295 | -
salicylaldehyde:NAD+ oxidoreductase | H2O + NAD+ + Salicylaldehyde <-> 2 H+ + NADH + Salicylic acid, o-Hydroxybenzoic acid | cytosol | - | SMU52_RS03710 or WP_002279763.1 | -